# Cardiolipin Biosynthesis CL(20:4(5Z,8Z,11Z,14Z)/16:1(9Z)/20:4(5Z,8Z,11Z,14Z)/16:1(9Z)) (SMP0072010, PW073026)

Organism: Mus musculus
Category: Metabolite Pathway / Metabolic
Propagated by homology from SMP0029597

## Steps
1. NADH + Dihydroxyacetone phosphate + Hydrogen Ion => NAD + Glycerol 3-phosphate; catalysed by Glycerol-3-phosphate dehydrogenase [NAD(+)], cytoplasmic (Gpd1)
2. Arachidonyl-CoA + Glycerol 3-phosphate => Coenzyme A + LPA(20:4(5Z,8Z,11Z,14Z)/0:0); catalysed by Glycerol-3-phosphate acyltransferase 1, mitochondrial (Gpam)
3. LPA(20:4(5Z,8Z,11Z,14Z)/0:0) + Palmitoleyl-CoA => Coenzyme A + PA(20:4(5Z,8Z,11Z,14Z)/16:1(9Z)); catalysed by 1-acyl-sn-glycerol-3-phosphate acyltransferase epsilon (Agpat5)
4. Transport: PA(20:4(5Z,8Z,11Z,14Z)/16:1(9Z)) [Mitochondrial Outer Membrane] => PA(20:4(5Z,8Z,11Z,14Z)/16:1(9Z)) [Mitochondrial Inner Membrane]
5. Cytidine triphosphate + PA(20:4(5Z,8Z,11Z,14Z)/16:1(9Z)) => Pyrophosphate + CDP-DG(20:4(5Z,8Z,11Z,14Z)/16:1(9Z)); catalysed by Phosphatidate cytidylyltransferase 2 (Cds2); EC 2.7.7.41
6. Glycerol 3-phosphate + CDP-DG(20:4(5Z,8Z,11Z,14Z)/16:1(9Z)) => Cytidine monophosphate + PGP(20:4(5Z,8Z,11Z,14Z)/16:1(9Z)); catalysed by CDP-diacylglycerol--glycerol-3-phosphate 3-phosphatidyltransferase, mitochondrial (Pgs1); EC 2.7.8.5
7. Water + PGP(20:4(5Z,8Z,11Z,14Z)/16:1(9Z)) => PG(20:4(5Z,8Z,11Z,14Z)/16:1(9Z)) + Phosphate; catalysed by Phosphatidylglycerophosphatase and protein-tyrosine phosphatase 1 (Ptpmt1)
8. PG(20:4(5Z,8Z,11Z,14Z)/16:1(9Z)) + CDP-DG(20:4(5Z,8Z,11Z,14Z)/16:1(9Z)) => Cytidine monophosphate + CL(20:4(5Z,8Z,11Z,14Z)/16:1(9Z)/20:4(5Z,8Z,11Z,14Z)/16:1(9Z)); catalysed by Cardiolipin synthase (CMP-forming) (Crls1)

## Linked pathways
Glycolysis via Dihydroxyacetone phosphate

## Proteins
Glycerol-3-phosphate acyltransferase 1, mitochondrial (Gpam, Q61586); Phosphatidylglycerophosphatase and protein-tyrosine phosphatase 1 (Ptpmt1, Q66GT5); CDP-diacylglycerol--glycerol-3-phosphate 3-phosphatidyltransferase, mitochondrial (Pgs1, Q8BHF7); Phosphatidate cytidylyltransferase 2 (Cds2, Q99L43); 1-acyl-sn-glycerol-3-phosphate acyltransferase epsilon (Agpat5, Q9D1E8); Cardiolipin synthase (CMP-forming) (Crls1, Q80ZM8); Glycerol-3-phosphate dehydrogenase [NAD(+)], cytoplasmic (Gpd1, P13707)

## Metabolites
Arachidonyl-CoA; CDP-DG(20:4(5Z,8Z,11Z,14Z)/16:1(9Z)); CL(20:4(5Z,8Z,11Z,14Z)/16:1(9Z)/20:4(5Z,8Z,11Z,14Z)/16:1(9Z)); Coenzyme A; Cytidine monophosphate; Cytidine triphosphate; Dihydroxyacetone phosphate; Glycerol 3-phosphate; Hydrogen Ion; LPA(20:4(5Z,8Z,11Z,14Z)/0:0); NAD; NADH; PA(20:4(5Z,8Z,11Z,14Z)/16:1(9Z)); PG(20:4(5Z,8Z,11Z,14Z)/16:1(9Z)); PGP(20:4(5Z,8Z,11Z,14Z)/16:1(9Z)); Palmitoleyl-CoA; Phosphate; Pyrophosphate; Water

## Description
Cardiolipin (CL) is an important component of the inner mitochondrial membrane where it constitutes about 20% of the total lipid composition. It is essential for the optimal function of numerous enzymes that are involved in mitochondrial energy metabolism (Wikipedia). Cardiolipin biosynthesis occurs mainly in the mitochondria, but there also exists an alternative synthesis route for CDP-diacylglycerol that takes place in the endoplasmic reticulum. This second route may supplement this pathway. All membrane-localized enzymes are coloured dark green in the image. First, dihydroxyacetone phosphate (or glycerone phosphate) from glycolysis is used by the cytosolic enzyme glycerol-3-phosphate dehydrogenase [NAD(+)] to synthesize sn-glycerol 3-phosphate. Second, the mitochondrial outer membrane enzyme glycerol-3-phosphate acyltransferase esterifies an acyl-group to the sn-1 position of sn-glycerol 3-phosphate to form 1-acyl-sn-glycerol 3-phosphate (lysophosphatidic acid or LPA). Third, the enzyme 1-acyl-sn-glycerol-3-phosphate acyltransferase converts LPA into phosphatidic acid (PA or 1,2-diacyl-sn-glycerol 3-phosphate) by esterifying an acyl-group to the sn-2 position of the glycerol backbone. PA is then transferred to the inner mitochondrial membrane to continue cardiolipin synthesis. Fourth, magnesium-dependent phosphatidate cytidylyltransferase catalyzes the conversion of PA into CDP-diacylglycerol. Fifth, CDP-diacylglycerol--glycerol-3-phosphate 3-phosphatidyltransferase synthesizes phosphatidylglycerophosphate (PGP). Sixth, phosphatidylglycerophosphatase and protein-tyrosine phosphatase dephosphorylates PGP to form phosphatidylglycerol (PG). Last, cardiolipin synthase catalyzes the synthesis of cardiolipin by transferring a phosphatidyl group from a second CDP-diacylglycerol to PG. It requires a divalent metal cation cofactor.